One subsystem of Path2Models BMID000000142044, a genome-scale metabolic model of Ruthia magnifica subsp. Calyptogena magnifica: 6 reactions and 3 genes.
The model assigns no subsystems; reactions are grouped by the KEGG pathway of their KEGG reaction, so a group may be only a fragment of its pathway. Arrows are two-way because the pipeline did not curate directions.

reaction | equation | compartment | EC | gene rule | PMID
alpha-D-Glucose 1-phosphate 1,6-phosphomutase | alpha-D-glucose 6-phosphate(2-) ⇌ alpha-D-glucose 1-phosphate(2-) | intracellular | 5.4.2.10, 5.4.2.2, 5.4.2.5, 5.4.2.6, 5.4.2.8 | Rmag_0456 | -
UTP:alpha-D-glucose-1-phosphate uridylyltransferase | H(+) + diphosphate(3-) + UDP-D-glucose(2-) ⇌ H(+) + UTP (3-) + alpha-D-glucose 1-phosphate(2-) | intracellular | 2.7.7.9 | Rmag_0885 | -
UTP:D-Tagatose 6-phosphate 1-phosphotransferase | 2 H(+) + D-tagatose 1,6-bisphosphate + UDP ⇌ UTP (3-) + D-tagatofuranose 6-phosphate(2-) | intracellular | 2.7.1.11 | Rmag_0094 | -
ATP:D-tagatose-6-phosphate 1-phosphotransferase | H(+) + D-tagatose 1,6-bisphosphate + ADP ⇌ ATP + D-tagatofuranose 6-phosphate(2-) | intracellular | 2.7.1.11, 2.7.1.144, 2.7.1.145, 2.7.1.56 | Rmag_0094 | -
CTP:D-Tagatose 6-phosphate 1-phosphotransferase | 2 H(+) + D-tagatose 1,6-bisphosphate + CDP ⇌ CTP(3-) + D-tagatofuranose 6-phosphate(2-) | intracellular | 2.7.1.11 | Rmag_0094 | -
ITP:D-Tagatose 6-phosphate 1-phosphotransferase | 2 H(+) + D-tagatose 1,6-bisphosphate + IDP ⇌ ITP(3-) + D-tagatofuranose 6-phosphate(2-) | intracellular | 2.7.1.11 | Rmag_0094 | -

Subsystem: Galactose metabolism